Path2Models BMID000000140926: D-Glutamine and D-glutamate metabolism
Organism: Geobacter metallireducens (strain GS-15 / ATCC 53774 / DSM 7210)
6 reactions and 21 genes.
The model assigns no subsystems; reactions are grouped by the KEGG pathway of their KEGG reaction, so a group may be only a fragment of its pathway. Arrows are two-way because the pipeline did not curate directions.

reaction | equation | compartment | EC | gene rule | PMID
MNXR5205_i: UDP-N-acetylmuramoyl-L-alanine:D-glutamate ligase(ADP-forming) | H(+) + ADP + phosphate + UDP-N-acetylmuramoyl-L-alanyl-D-glutamate(4-) ⇌ UDP-N-acetylmuramoyl-L-alaninate(3-) + ATP + D-glutamate | intracellular | 6.3.2.9 | Gmet_0410 or MetaCyc_GHNY_412_MONOMER | -
MNXR31606_i: glutamate racemase | L-glutamate ⇌ D-glutamate | intracellular | 5.1.1.3 | Gmet_0547 or MetaCyc_GHNY_549_MONOMER | -
MNXR55986_i: UDP-N-acetylmuramate:L-alanine ligase (ADP-forming) | H(+) + UDP-N-acetylmuramoyl-L-alaninate(3-) + ADP + phosphate ⇌ ATP + L-alanine zwitterion + UDP-N-acetyl-alpha-D-muramate | intracellular | 6.3.2.8 | Gmet_0413 or MetaCyc_GHNY_415_MONOMER | -
MNXR32746_i: L-Glutamine amidohydrolase | H2O + L-glutamine zwitterion ⇌ NH4(+) + L-glutamate | intracellular | 1.4.1.13, 1.4.7.1, 3.5.1.2, 3.5.1.38, 4.3.3.6, 6.3.5.4, 6.3.5.5 | Gmet_1352 or MetaCyc_GHNY_1801_MONOMER or MetaCyc_GHNY_2062_MONOMER or MetaCyc_GHNY_2210_MONOMER or MetaCyc_GHNY_148_MONOMER or MetaCyc_GHNY_668_MONOMER or MetaCyc_GHNY_1779_MONOMER or MetaCyc_GHNY_1780_MONOMER or MetaCyc_GHNY_1783_MONOMER or MetaCyc_GHNY_1798_MONOMER | -
MNXR32818_i: L-glutamate:NAD+ oxidoreductase (deaminating) | H2O + NAD(+) + L-glutamate ⇌ H(+) + NADH(2-) + NH4(+) + 2-oxoglutarate | intracellular | 1.4.1.2, 1.4.1.3, 1.4.1.4 | Gmet_1728 or Gmet_1186 or Gmet_0147 or Gmet_0732 | -
MNXR33333_i: L-Glutamate:NADP+ oxidoreductase (deaminating) | H2O + NADP(+) + L-glutamate ⇌ H(+) + NH4(+) + 2-oxoglutarate + NADPH | intracellular | 1.4.1.13, 1.4.1.2, 1.4.1.3, 1.4.1.4 | Gmet_1186 or Gmet_0147 or Gmet_0732 or Gmet_1728 or MetaCyc_GHNY_1201_MONOMER or MetaCyc_GHNY_1779_MONOMER or MetaCyc_GHNY_1780_MONOMER or MetaCyc_GHNY_1783_MONOMER | -

Genes: Gmet_1728, Gmet_1186, Gmet_0147, Gmet_0732, MetaCyc_GHNY_1201_MONOMER, MetaCyc_GHNY_1779_MONOMER, MetaCyc_GHNY_1780_MONOMER, MetaCyc_GHNY_1783_MONOMER, Gmet_0413, MetaCyc_GHNY_415_MONOMER, Gmet_0410, MetaCyc_GHNY_412_MONOMER, Gmet_0547, MetaCyc_GHNY_549_MONOMER, Gmet_1352, MetaCyc_GHNY_1801_MONOMER, MetaCyc_GHNY_2062_MONOMER, MetaCyc_GHNY_2210_MONOMER, MetaCyc_GHNY_148_MONOMER, MetaCyc_GHNY_668_MONOMER, MetaCyc_GHNY_1798_MONOMER